One subsystem of Pseudomonas_aeruginosa_W91453_SEED_model (liaochen1988/Source_code_for_Pseudomonas_Metabolomics_Paper), a genome-scale metabolic model of Pseudomonas aeruginosa: 22 reactions and 36 genes.
The model file names no subsystems; reactions are grouped by the subsystem or pathway that their identifiers have in BiGG, VMH, KEGG or MetaCyc, so a group may be only a fragment of its pathway.

reaction | equation | compartment | EC | gene rule | PMID
ATP oxaloacetate carboxy lyase transphosphorylatingphosphoenolpyruvate forming | ATP + Oxaloacetate → ADP + CO2 + Phosphoenolpyruvate | cytosol_0 | 4.1.1.49 | fig|287.6639.peg.6397 or fig|287.6639.peg.3315 | -
ITP oxaloacetate carboxy lyase adding ITP phosphoenolpyruvate forming | Oxaloacetate + ITP ⇌ CO2 + Phosphoenolpyruvate + IDP | cytosol_0 | 4.1.1.32 | fig|287.6639.peg.6562 | -
ATP pyruvate 2 O phosphotransferase | ATP + Pyruvate ⇌ ADP + Phosphoenolpyruvate + H+ | cytosol_0 | 2.7.1.40 | fig|287.6639.peg.4302 or fig|287.6639.peg.5248 | -
2 phospho D glycerate hydro lyase phosphoenolpyruvate forming | 2-Phospho-D-glycerate ⇌ H2O + Phosphoenolpyruvate | cytosol_0 | 4.2.1.11 | fig|287.6639.peg.1477 | -
GTP oxaloacetate carboxy lyase adding GTPphosphoenolpyruvate forming | Oxaloacetate + GTP → CO2 + GDP + Phosphoenolpyruvate | cytosol_0 | 4.1.1.32 | fig|287.6639.peg.6562 | -
(S)-Lactate:NAD+ oxidoreductase | NAD + L-Lactate ⇌ NADH + Pyruvate + H+ | cytosol_0 | 1.1.1.27 | (fig|287.6639.peg.5892 or fig|287.6639.peg.3211) or (fig|287.6639.peg.3211 or fig|287.6639.peg.5892) | -
pyruvate thiamin diphosphate acetaldehydetransferase decarboxylating | Pyruvate + TPP + H+ → CO2 + 2-Hydroxyethyl-ThPP | cytosol_0 | 1.2.4.1, 2.2.1.6, 4.1.1.1 | (fig|287.6639.peg.5812 and fig|287.6639.peg.5811) or fig|287.6639.peg.6147 | -
2-(alpha-Hydroxyethyl)thiamine diphosphate:lipoamide | Lipoamide + 2-Hydroxyethyl-ThPP ⇌ TPP + S-Acetyldihydrolipoamide | cytosol_0 | 1.2.4.1 | fig|287.6639.peg.6147 | -
acetyl-CoA:enzyme N6-(dihydrolipoyl)lysine S-acetyltransferase | Acetyl-CoA + Dihydrolipoamide ⇌ CoA + S-Acetyldihydrolipoamide | cytosol_0 | 2.3.1.12 | fig|287.6639.peg.6148 or fig|287.6639.peg.843 | -
2-Phospho-D-glycerate 2,3-phosphomutase | 2-Phospho-D-glycerate ⇌ 3-Phosphoglycerate | cytosol_0 | 5.4.2.1, 5.4.2.11, 5.4.2.12 | fig|287.6639.peg.6266 | -
ATP:3-phospho-D-glycerate 1-phosphotransferase | ATP + 3-Phosphoglycerate ⇌ ADP + 1,3-Bisphospho-D-glycerate | cytosol_0 | 2.7.2.3 | fig|287.6639.peg.597 | -
D-Glyceraldehyde-3-phosphate:NAD+ oxidoreductase(phosphorylating) | NAD + Phosphate + Glyceraldehyde3-phosphate ⇌ NADH + H+ + 1,3-Bisphospho-D-glycerate | cytosol_0 | 1.2.1.12, 1.2.1.59 | fig|287.6639.peg.1919 | -
3 phospho D glycerate 1 2 phosphomutase | H+ + 1,3-Bisphospho-D-glycerate ⇌ DPG | cytosol_0 | 5.4.2.1, 5.4.2.4 | fig|287.6639.peg.6564 or fig|287.6639.peg.2236 | -
D-Glyceraldehyde-3-phosphate:NADP+ oxidoreductase(phosphorylating) | NADPH + H+ + 1,3-Bisphospho-D-glycerate → NADP + Phosphate + Glyceraldehyde3-phosphate | cytosol_0 | 1.2.1.13, 1.2.1.59 | fig|287.6639.peg.289 | -
D glyceraldehyde 3 phosphate aldose ketose isomerase | Glyceraldehyde3-phosphate ⇌ Glycerone-phosphate | cytosol_0 | 5.3.1.1 | fig|287.6639.peg.5869 | -
Ethanol:NAD+ oxidoreductase | NAD + Ethanol ⇌ NADH + H+ + Acetaldehyde | cytosol_0 | 1.1.1.1, 1.1.1.71 | (fig|287.6639.peg.6672 or fig|287.6639.peg.4564 or fig|287.6639.peg.6391 or fig|287.6639.peg.3324 or fig|287.6639.peg.3684) or (fig|287.6639.peg.3684 or fig|287.6639.peg.6672 or fig|287.6639.peg.4564 or fig|287.6639.peg.6391 or fig|287.6639.peg.3324) | -
Acetaldehyde:NAD+ oxidoreductase | H2O + NAD + Acetaldehyde → NADH + Acetate + 2 H+ | cytosol_0 | 1.2.1.3, 1.2.1.5 | fig|287.6639.peg.1046 or fig|287.6639.peg.3540 or fig|287.6639.peg.6553 or fig|287.6639.peg.804 or fig|287.6639.peg.3691 or fig|287.6639.peg.243 or fig|287.6639.peg.399 | -
alpha-D-Glucose 1-phosphate 1,6-phosphomutase | Glucose-1-phosphate ⇌ D-glucose-6-phosphate | cytosol_0 | 5.4.2.2, 5.4.2.5 | fig|287.6639.peg.6564 | -
alpha-D-Glucose 6-phosphate ketol-isomerase | D-glucose-6-phosphate ⇌ beta-D-Glucose 6-phosphate | cytosol_0 | 5.1.3.15, 5.3.1.9 | fig|287.6639.peg.5852 | -
beta-D-Glucose 6-phosphate ketol-isomerase | beta-D-Glucose 6-phosphate ⇌ D-fructose-6-phosphate | cytosol_0 | 5.3.1.9 | fig|287.6639.peg.5852 | -
ATP beta D glucose 6 phosphotransferase | ATP + beta-D-Glucose ⇌ ADP + H+ + beta-D-Glucose 6-phosphate | cytosol_0 | 2.7.1.1, 2.7.1.2 | fig|287.6639.peg.1921 | -
D glucose 1 epimerase | D-Glucose ⇌ beta-D-Glucose | cytosol_0 | 5.1.3.3 | fig|287.6639.peg.6666 or fig|287.6639.peg.1929 | -

Genes: fig|287.6639.peg.6397, fig|287.6639.peg.3315, fig|287.6639.peg.6147, fig|287.6639.peg.6562, fig|287.6639.peg.4302, fig|287.6639.peg.5248, fig|287.6639.peg.1919, fig|287.6639.peg.1046, fig|287.6639.peg.3540, fig|287.6639.peg.6553, fig|287.6639.peg.804, fig|287.6639.peg.3691, fig|287.6639.peg.243, fig|287.6639.peg.399, fig|287.6639.peg.5852, fig|287.6639.peg.5892, fig|287.6639.peg.3211, fig|287.6639.peg.5869, fig|287.6639.peg.6148, fig|287.6639.peg.843, fig|287.6639.peg.1921, fig|287.6639.peg.597, fig|287.6639.peg.6266, fig|287.6639.peg.6672, fig|287.6639.peg.4564, fig|287.6639.peg.6391, fig|287.6639.peg.3324, fig|287.6639.peg.3684, fig|287.6639.peg.5812, fig|287.6639.peg.5811, fig|287.6639.peg.1477, fig|287.6639.peg.6564, fig|287.6639.peg.2236, fig|287.6639.peg.289, fig|287.6639.peg.6666, fig|287.6639.peg.1929

Subsystem: Glycolysis / Gluconeogenesis